Pyruvate metabolism in Fusobacterium varium ATCC 27725
Subsystem of AGORA 1.03 Fusobacterium varium ATCC 27725, a genome-scale metabolic model of Fusobacterium varium ATCC 27725. It holds 19 reactions and 27 genes.

1. acetaldehyde dehydrogenase (acetylating), EC 1.2.1.10
   acetaldehyde + Coenzyme A + Nicotinamide adenine dinucleotide <-> Acetyl-CoA + proton + Nicotinamide adenine dinucleotide - reduced  (cytosol)
   Genes: 469618.3.peg.2039

2. Acetyl-CoA:carbon-dioxide ligase (ADP-forming)
   Acetyl-CoA + Carboxybiotin-carboxyl-carrier protein -> Holocarboxylase (biotin covalent bound to Lys residue of apoC) + Malonyl-CoA  (cytosol)
   Genes: 469618.3.peg.3039 and 469618.3.peg.3040

3. Pyruvate-flavodoxin oxidoreductase (EC 1.2.7.-)
   Acetyl-CoA + carbon dioxide + Reduced ferredoxin <-> Coenzyme A + Oxidized ferredoxin + proton + pyruvate  (cytosol)
   Genes: (469618.3.peg.1838 and 469618.3.peg.1839 and 469618.3.peg.1840) or 469618.3.peg.2121

4. D-Lactate Dehydrogenase, EC 1.1.1.28
   (R)-lactate + Nicotinamide adenine dinucleotide <-> proton + Nicotinamide adenine dinucleotide - reduced + pyruvate  (cytosol)
   Genes: 469618.3.peg.1297 or 469618.3.peg.33

5. pyruvate formate lyase, EC 2.3.1.54
   Coenzyme A + pyruvate -> Acetyl-CoA + Formate  (cytosol)
   Genes: 469618.3.peg.1388 and 469618.3.peg.1389

6. phosphotransacetylase, EC 2.3.1.8
   Acetyl-CoA + hydrogenphosphate <-> Acetyl phosphate + Coenzyme A  (cytosol)
   Genes: 469618.3.peg.2123

7. acetate kinase, EC 2.7.2.1, 2.7.2.15
   acetate + ATP <-> Acetyl phosphate + ADP  (cytosol)
   Genes: 469618.3.peg.2122

8. alcohol dehydrogenase (glycerol), EC 1.1.1.21, 1.1.1.72
   D-Glyceraldehyde + proton + Nicotinamide adenine dinucleotide - reduced <-> Glycerol + Nicotinamide adenine dinucleotide  (cytosol)
   Genes: 469618.3.peg.1582 or 469618.3.peg.1613 or 469618.3.peg.2039 or 469618.3.peg.702

9. alcohol dehydrogenase (butanol), EC 1.1.1, 1.1.1.-
   butanol + Nicotinamide adenine dinucleotide <-> Butanal + proton + Nicotinamide adenine dinucleotide - reduced  (cytosol)
   Genes: 469618.3.peg.1973 or 469618.3.peg.2631

10. Dihydroxyacetone phosphotransferase, EC 2.7.1.121
   glycerone + Phosphoenolpyruvate -> Dihydroxyacetone phosphate + pyruvate  (cytosol)
   Genes: (469618.3.peg.1544 and 469618.3.peg.1545 and 469618.3.peg.1546) or 469618.3.peg.1692 or 469618.3.peg.1692

11. Methylglyoxal Synthase, EC 4.2.3.3
   Dihydroxyacetone phosphate -> methylglyoxal + hydrogenphosphate  (cytosol)
   Genes: 469618.3.peg.275

12. Lactoylglutathione Lyase, EC 4.4.1.5
   Reduced glutathione + methylglyoxal -> (R)-S-lactoylglutathionate(1-)  (cytosol)
   Genes: 469618.3.peg.695

13. Hydroxyacylglutathione Hydrolase, EC 3.1.2.6
   Water + (R)-S-lactoylglutathionate(1-) -> Reduced glutathione + proton + (R)-lactate  (cytosol)
   Genes: 469618.3.peg.942

14. D-Lactate dehydrogenase irreversible
   2 Ferricytochrome c + (R)-lactate -> 2 Ferrocytochrome C + 2 proton + pyruvate  (cytosol)
   Genes: 469618.3.peg.1297 or 469618.3.peg.33

15. D-lactate dehydrogenase
   (R)-lactate + Ubiquinone-8 -> pyruvate + Ubiquinol-8  (cytosol)
   Genes: 469618.3.peg.1297 or 469618.3.peg.33

16. L-Lactate dehydrogenase, irreversible
   2 Ferricytochrome c + (S)-lactate -> 2 Ferrocytochrome C + 2 proton + pyruvate  (cytosol)
   Genes: 469618.3.peg.1373

17. L-Lactate dehydrogenase (ubiquinone), EC 1.1.2.3
   (S)-lactate + Ubiquinone-8 -> pyruvate + Ubiquinol-8  (cytosol)
   Genes: 469618.3.peg.1373

18. L-Lactate dehydrogenase (menaquinone), EC 1.1.2.3
   (S)-lactate + Menaquinone 8 -> Menaquinol 8 + pyruvate  (cytosol)
   Genes: 469618.3.peg.1373

19. Malic Enzyme (NADP), EC 1.1.1.40
   (S)-malate(2-) + Nicotinamide adenine dinucleotide phosphate -> carbon dioxide + Nicotinamide adenine dinucleotide phosphate - reduced + pyruvate  (cytosol)
   Genes: 469618.3.peg.141